filtered-Reactions.tbl (DriesClose/Validation-PaRMMoSaHN): sitosterol degradation to androstenedione
Organism: an organism or community that the file does not name
19 reactions and 2 genes.

reaction | equation | compartment | EC | gene rule | PMID
Succinyl-CoA:acetyl-CoA C-acyltransferase | CoA + 3-Oxoadipyl-CoA → Acetyl-CoA + Succinyl-CoA | cytosol | 2.3.1.9, 2.3.1.16 | BCPNCO_14705 or BCPNCO_19510 | -
acetyl-CoA:propanoyl-CoA 2-C-acetyltransferase | Acetyl-CoA + Propionyl-CoA ⇌ CoA + 2-Methylacetoacetyl-CoA | cytosol | 2.3.1.9, 2.3.1.16 | BCPNCO_14705 or BCPNCO_19510 | -
butanoyl-CoA:acetyl-CoA C-butanoyltransferase | Acetyl-CoA + Butyryl-CoA ⇌ CoA + 3-Oxohexanoyl-CoA | cytosol | 2.3.1.9, 2.3.1.16 | BCPNCO_14705 or BCPNCO_19510 | -
Octanoyl-CoA:acetyl-CoA C-acyltransferase | Acetyl-CoA + Octanoyl-CoA ⇌ CoA + 3-Oxodecanoyl-CoA | cytosol | 2.3.1.9, 2.3.1.16 | BCPNCO_14705 or BCPNCO_19510 | -
myristoyl-CoA:acetylCoA C-myristoyltransferase | Acetyl-CoA + Myristoyl-CoA ⇌ CoA + 3-Oxopalmitoyl-CoA | cytosol | 2.3.1.9, 2.3.1.16 | BCPNCO_14705 or BCPNCO_19510 | -
Decanoyl-CoA:acetyl-CoA C-acyltransferase | Acetyl-CoA + Decanoyl-CoA ⇌ CoA + 3-Oxododecanoyl-CoA | cytosol | 2.3.1.9, 2.3.1.16 | BCPNCO_14705 or BCPNCO_19510 | -
Hexanoyl-CoA:acetyl-CoA C-acyltransferase | Acetyl-CoA + Hexanoyl-CoA ⇌ CoA + 3-Oxooctanoyl-CoA | cytosol | 2.3.1.9, 2.3.1.16 | BCPNCO_14705 or BCPNCO_19510 | -
rxn03796 | CoA + Benzoyl acetyl-CoA ⇌ H+ + Acetyl-CoA + Benzoyl-CoA | cytosol | 2.3.1.9, 2.3.1.16 | BCPNCO_14705 or BCPNCO_19510 | -
Acyl-CoA:acetyl-CoA C-acyltransferase | Acetyl-CoA + Acyl-CoA ⇌ CoA + 3-Oxoacyl-CoA | cytosol | 2.3.1.9, 2.3.1.16 | BCPNCO_14705 or BCPNCO_19510 | -
Lauroyl-CoA:acetyl-CoA C-acyltransferase | Acetyl-CoA + Lauroyl-CoA ⇌ CoA + 3-Oxotetradecanoyl-CoA | cytosol | 2.3.1.9, 2.3.1.16 | BCPNCO_14705 or BCPNCO_19510 | -
rxn07681 | Acetyl-CoA + OPC6-CoA ⇌ CoA + 3-Oxo-OPC8-CoA | cytosol | 2.3.1.9, 2.3.1.16 | BCPNCO_14705 or BCPNCO_19510 | -
rxn07685 | Acetyl-CoA + OPC4-CoA ⇌ CoA + 3-Oxo-OPC6-CoA | cytosol | 2.3.1.9, 2.3.1.16 | BCPNCO_14705 or BCPNCO_19510 | -
rxn07689 | Acetyl-CoA + (+)-7-Isojasmonic acid CoA ⇌ CoA + 3-Oxo-OPC4-CoA | cytosol | 2.3.1.9, 2.3.1.16 | BCPNCO_14705 or BCPNCO_19510 | -
rxn07727 | Acetyl-CoA + (4Z,7Z,10Z,13Z,16Z,19Z)-Docosahexaenoyl-CoA ⇌ CoA + (6Z,9Z,12Z,15Z,18Z,21Z)-3-Oxotetracosahexa-6,9,12,15,18,21-enoyl-CoA | cytosol | 2.3.1.9, 2.3.1.16 | BCPNCO_14705 or BCPNCO_19510 | -
rxn07743 | Acetyl-CoA + (4Z,7Z,10Z,13Z,16Z)-Docosapentaenoyl-CoA ⇌ CoA + (6Z,9Z,12Z,15Z,18Z)-3-Oxotetracosapenta-6,9,12,15,18-enoyl-CoA | cytosol | 2.3.1.9, 2.3.1.16 | BCPNCO_14705 or BCPNCO_19510 | -
7-methyl-3-oxo-6-octenoyl-CoA:acetyl-CoA C-acyltransferase | CoA + 7-Methyl-3-oxo-6-octenoyl-CoA ⇌ Acetyl-CoA + 5-Methylhex-4-enoyl-CoA | cytosol | 2.3.1.9, 2.3.1.16 | BCPNCO_14705 or BCPNCO_19510 | -
3-methylcrotonyl-CoA:acetyl-CoA C-acyltransferase | CoA + 5-Methyl-3-oxo-4-hexenoyl-CoA ⇌ H+ + Acetyl-CoA + Dimethylacryloyl-CoA | cytosol | 2.3.1.9, 2.3.1.16 | BCPNCO_14705 or BCPNCO_19510 | -
acetyl-CoA C-acyltransferase, putative / 3-ketoacyl-CoA thiolase, putative | CoA + 3alpha,7alpha-Dihydroxy-5beta-24-oxocholestanoyl-CoA → Propionyl-CoA + Chenodeoxyglycocholoyl-CoA | cytosol | 2.3.1.9, 2.3.1.16 | BCPNCO_14705 or BCPNCO_19510 | -
3-ketoacyl-CoA thiolase | CoA + 3-Oxostearoyl-CoA → H+ + Acetyl-CoA + Palmitoyl-CoA | cytosol | 2.3.1.9, 2.3.1.16 | BCPNCO_14705 or BCPNCO_19510 | -